AGORA2 Streptococcus pneumoniae GA43264: Glutathione metabolism
Organism: Streptococcus pneumoniae GA43264
5 reactions and 3 genes.

- L-cysteinylglycine + H2O -> L-cysteine + Glycine in the cytosol. Alanyl Aminopeptidase (Cys-Gly) (EC 3.4.11.1, 3.4.11.2, 3.4.11.23, 3.4.13.-, 3.4.13.18), encoded by CN16_RS08775 or CN16_RS04240. Rhea 28786; KEGG R00899; MetaNetX MNXR95828.
- ATP + L-cysteine + L-glutamate -> ADP + gamma-L-Glutamyl-L-cysteine + H+ + phosphate in the cytosol. Gamma-Glutamylcysteine Synthetase (EC 6.3.2.2), no gene assigned. Rhea 13288; KEGG R00894; MetaNetX MNXR100074.
- ATP + gamma-L-Glutamyl-L-cysteine + Glycine -> ADP + Reduced glutathione + H+ + phosphate in the cytosol. Glutathione Synthetase (EC 6.3.2.3), no gene assigned. Rhea 13560; KEGG R00497; MetaNetX MNXR100450.
- 2 Reduced glutathione + NADP+ <-> Oxidized glutathione + H+ + NADPH in the cytosol. glutathione disulfide reductase (EC 1.8.1.7), encoded by CN16_RS06960. MetaNetX MNXR2826.
- L-cysteinylglycine + L-glutamate -> Reduced glutathione + H2O in the cytosol. Gamma-glutamyltransferase (EC 2.3.2.2), no gene assigned. MetaNetX MNXR31648.